KBase model GCF_001553195.1: superpathway of chorismate metabolism
Organism: Mycoplasmopsis canis PG 14
3 reactions.
The model file names no subsystems; reactions are grouped by the subsystem or pathway that their identifiers have in BiGG, VMH, KEGG or MetaCyc, so a group may be only a fragment of its pathway.

- 1-4-Dihydroxy-2-naphthoate + Farnesylfarnesylgeraniol => CO2 + PPi + 2-Demethylmenaquinol 8 in the cytosol. 1,4-dihydroxy-2-naphthoate octaprenyltransferase (EC 2.5.1.74), no gene assigned.
- S-Adenosyl-L-methionine + 2-Demethylmenaquinol 8 => S-Adenosyl-homocysteine + H+ + Menaquinol 8 in the cytosol. S-adenosylmethione:2-demthylmenaquinole methyltransferase (menaquinone 8) (EC 2.1.1.163), no gene assigned.
- H2O + GTP => Formate + H+ + 7,8-Dihydroneopterin 3'-triphosphate in the cytosol. GTP 7,8-8,9-dihydrolase (EC 3.5.4.16), no gene assigned. KEGG R00424.